IEC1907 (opencobra/cobratoolbox): Oxidative Phosphorylation (part 1 of 3)
Organism: Homo sapiens
8 reactions and 99 genes.
The model file names no subsystems; reactions are grouped by the subsystem or pathway that their identifiers have in BiGG, VMH, KEGG or MetaCyc, so a group may be only a fragment of its pathway.

reaction | equation | compartment | EC | gene rule | PMID
ATP synthase (four protons for one ATP) | 4 H+ [cytosol] + ADP [mitochondrion] + phosphate [mitochondrion] => 3 H+ [mitochondrion] + H2O [mitochondrion] + ATP(4-) [mitochondrion] | several | 3.6.3.14 | (ATP5F1D and ATP5F1A and ATP5F1B and ATP5F1C and ATP5F1E or ATP5F1A and ATP5F1D and ATP5F1E and ATP5F1B and ATP5F1C or ATP5F1D and ATP5F1C and ATP5F1A and ATP5F1E and ATP5F1B or ATP5F1A and ATP5F1D and ATP5F1B and ATP5F1C and ATP5F1E or ATP5F1D and ATP5F1A and ATP5F1E and ATP5F1B and ATP5F1C or ATP5F1D and ATP5F1A and ATP5F1B and ATP5F1C and ATP5F1E or ATP5F1D and ATP5F1A and ATP5F1E and ATP5F1B and ATP5F1C or ATP5F1D and ATP5F1A and ATP5F1C and ATP5F1B and ATP5F1E or ATP5F1A and ATP5F1C and ATP5F1D and ATP5F1B and ATP5F1E or ATP5F1D and ATP5F1A and ATP5F1B and ATP5F1C and ATP5F1E or ATP5F1D and ATP5F1E and ATP5F1B and ATP5F1C and ATP5F1A or ATP5F1D and ATP5F1B and ATP5F1C and ATP5F1A and ATP5F1E or ATP5F1D and ATP5F1C and ATP5F1B and ATP5F1A and ATP5F1E or ATP5F1C and ATP5F1D and ATP5F1E and ATP5F1B and ATP5F1A or ATP5F1D and ATP5F1A and ATP5F1C and ATP5F1E and ATP5F1B or ATP5F1D and ATP5F1A and ATP5F1E and ATP5F1B and ATP5F1C or ATP5F1D and ATP5F1C and ATP5F1A and ATP5F1B and ATP5F1E or ATP5F1D and ATP5F1B and ATP5F1C and ATP5F1A and ATP5F1E or ATP5F1C and ATP5F1D and ATP5F1B and ATP5F1A and ATP5F1E or ATP5F1D and ATP5F1E and ATP5F1B and ATP5F1C and ATP5F1A or ATP5F1C and ATP5F1D and ATP5F1A and ATP5F1B and ATP5F1E or ATP5F1D and ATP5F1C and ATP5F1E and ATP5F1B and ATP5F1A or ATP5F1A and ATP5F1C and ATP5F1D and ATP5F1E and ATP5F1B or ATP5F1C and ATP5F1D and ATP5F1A and ATP5F1E and ATP5F1B) and (ATP5MG and NSF and ATP5PD and ATP5MF and ATP5PF and ATP5MC1 and ATP5ME and ATP5PB or ATP5MC3 and NSF and ATP5PB and ATP5PD and ATP5ME and ATP5MG and ATP5MF and ATP5PF or NSF and ATP5PB and ATP5PD and ATP5ME and ATP5MG and ATP5MC2 and ATP5MF and ATP5PF or ATP5MG and NSF and ATP5PD and ATP5PF and ATP5MF and ATP5MC3 and ATP5ME and ATP5PB or NSF and ATP5PB and ATP5PD and ATP5MC1 and ATP5ME and ATP5MG and ATP5MF and ATP5PF or ATP5MC3 and NSF and ATP5MF and ATP5PB and ATP5PD and ATP5ME and ATP5MG and ATP5PF or ATP5MG and NSF and ATP5PD and ATP5MF and ATP5PF and ATP5PB and ATP5MC3 and ATP5ME or ATP5MC3 and ATP5MG and NSF and ATP5PD and ATP5PB and ATP5MF and ATP5PF and ATP5ME or ATP5MG and NSF and ATP5PD and ATP5PB and ATP5PF and ATP5MF and ATP5MC3 and ATP5ME or NSF and ATP5MF and ATP5PD and ATP5PF and ATP5MC1 and ATP5ME and ATP5PB and ATP5MG or ATP5MG and ATP5MC2 and NSF and ATP5PD and ATP5PF and ATP5MF and ATP5ME and ATP5PB or ATP5MG and NSF and ATP5PD and ATP5MF and ATP5PB and ATP5PF and ATP5MC3 and ATP5ME or ATP5MG and NSF and ATP5MC1 and ATP5MF and ATP5PB and ATP5PD and ATP5PF and ATP5ME or ATP5MG and NSF and ATP5PD and ATP5MF and ATP5MC3 and ATP5PF and ATP5ME and ATP5PB or NSF and ATP5PD and ATP5ME and ATP5PB and ATP5MG and ATP5MF and ATP5PF and ATP5MC3 or NSF and ATP5MF and ATP5PB and ATP5PD and ATP5MC1 and ATP5ME and ATP5MG and ATP5PF or ATP5MG and NSF and ATP5MC1 and ATP5PD and ATP5MF and ATP5PF and ATP5ME and ATP5PB or NSF and ATP5PD and ATP5ME and ATP5PB and ATP5MG and ATP5PF and ATP5MC3 and ATP5MF or NSF and ATP5MF and ATP5PD and ATP5ME and ATP5PB and ATP5MG and ATP5MC3 and ATP5PF or ATP5MG and ATP5MC2 and NSF and ATP5PD and ATP5MF and ATP5PB and ATP5PF and ATP5ME or NSF and ATP5PD and ATP5PF and ATP5ME and ATP5PB and ATP5MG and ATP5MC3 and ATP5MF or NSF and ATP5PF and ATP5PB and ATP5PD and ATP5ME and ATP5MG and ATP5MC2 and ATP5MF or ATP5MG and ATP5MC2 and NSF and ATP5PD and ATP5MF and ATP5PF and ATP5ME and ATP5PB or ATP5MC3 and NSF and ATP5PB and ATP5PD and ATP5ME and ATP5MG and ATP5MF and ATP5PF or ATP5MG and NSF and ATP5PD and ATP5PB and ATP5PF and ATP5MF and ATP5MC3 and ATP5ME or NSF and ATP5MF and ATP5PB and ATP5PD and ATP5ME and ATP5MG and ATP5MC2 and ATP5PF or NSF and ATP5PD and ATP5MC1 and ATP5ME and ATP5PB and ATP5MG and ATP5MF and ATP5PF or ATP5MC3 and ATP5MG and NSF and ATP5PD and ATP5MF and ATP5PB and ATP5PF and ATP5ME or ATP5MG and NSF and ATP5MC1 and ATP5MF and ATP5PD and ATP5PF and ATP5ME and ATP5PB or NSF and ATP5PB and ATP5PF and ATP5PD and ATP5MC1 and ATP5ME and ATP5MG and ATP5MF or NSF and ATP5MF and ATP5PB and ATP5PD and ATP5ME and ATP5MC3 and ATP5MG and ATP5PF or ATP5MG and ATP5MC2 and NSF and ATP5PD and ATP5MF and ATP5PB and ATP5PF and ATP5ME or ATP5MG and NSF and ATP5MC1 and ATP5PB and ATP5PD and ATP5MF and ATP5PF and ATP5ME or ATP5MG and NSF and ATP5PD and ATP5MC2 and ATP5PB and ATP5PF and ATP5MF and ATP5ME or ATP5MG and NSF and ATP5MC1 and ATP5PD and ATP5MF and ATP5PF and ATP5ME and ATP5PB or NSF and ATP5PD and ATP5ME and ATP5MC3 and ATP5PB and ATP5MG and ATP5MF and ATP5PF or ATP5MC2 and NSF and ATP5MF and ATP5PB and ATP5PD and ATP5ME and ATP5MG and ATP5PF or NSF and ATP5MF and ATP5PB and ATP5PD and ATP5ME and ATP5MG and ATP5MC3 and ATP5PF or ATP5MC3 and ATP5MG and NSF and ATP5PD and ATP5MF and ATP5PF and ATP5PB and ATP5ME or NSF and ATP5PB and ATP5PD and ATP5PF and ATP5ME and ATP5MG and ATP5MC3 and ATP5MF or ATP5MG and NSF and ATP5PD and ATP5PF and ATP5PB and ATP5MF and ATP5MC3 and ATP5ME or NSF and ATP5PB and ATP5PF and ATP5PD and ATP5ME and ATP5MC3 and ATP5MG and ATP5MF or NSF and ATP5PB and ATP5PD and ATP5ME and ATP5MC3 and ATP5MG and ATP5MF and ATP5PF or NSF and ATP5PF and ATP5PD and ATP5MC1 and ATP5ME and ATP5PB and ATP5MG and ATP5MF or ATP5MG and NSF and ATP5MC1 and ATP5PD and ATP5PB and ATP5PF and ATP5MF and ATP5ME or ATP5MG and NSF and ATP5PD and ATP5PB and ATP5PF and ATP5MF and ATP5MC1 and ATP5ME or ATP5MC3 and NSF and ATP5PB and ATP5PD and ATP5ME and ATP5MG and ATP5MF and ATP5PF or ATP5MG and NSF and ATP5PD and ATP5MF and ATP5PF and ATP5MC1 and ATP5ME and ATP5PB or ATP5MG and NSF and ATP5MC1 and ATP5PD and ATP5MF and ATP5PF and ATP5PB and ATP5ME or ATP5MG and NSF and ATP5PD and ATP5MF and ATP5PF and ATP5ME and ATP5MC3 and ATP5PB or ATP5MG and ATP5MC2 and NSF and ATP5PD and ATP5PB and ATP5PF and ATP5MF and ATP5ME or ATP5MG and ATP5MC2 and NSF and ATP5PD and ATP5PF and ATP5MF and ATP5PB and ATP5ME or ATP5MG and NSF and ATP5MC1 and ATP5PF and ATP5PB and ATP5PD and ATP5MF and ATP5ME or ATP5MG and NSF and ATP5MC1 and ATP5PD and ATP5PB and ATP5PF and ATP5MF and ATP5ME or ATP5MG and NSF and ATP5PD and ATP5MF and ATP5MC2 and ATP5PB and ATP5PF and ATP5ME or NSF and ATP5PB and ATP5PD and ATP5ME and ATP5MG and ATP5MF and ATP5PF and ATP5MC3 or ATP5MG and NSF and ATP5MC1 and ATP5MF and ATP5PB and ATP5PD and ATP5PF and ATP5ME or ATP5MG and NSF and ATP5PD and ATP5PB and ATP5PF and ATP5MF and ATP5ME and ATP5MC3 or ATP5MG and NSF and ATP5PD and ATP5MF and ATP5PF and ATP5PB and ATP5MC1 and ATP5ME or NSF and ATP5PB and ATP5PD and ATP5PF and ATP5ME and ATP5MG and ATP5MC2 and ATP5MF or ATP5MC3 and NSF and ATP5PB and ATP5PD and ATP5ME and ATP5MG and ATP5PF and ATP5MF or NSF and ATP5PD and ATP5ME and ATP5PB and ATP5MG and ATP5MC2 and ATP5MF and ATP5PF or ATP5MG and ATP5MC2 and NSF and ATP5PD and ATP5MF and ATP5PB and ATP5PF and ATP5ME or ATP5MC2 and NSF and ATP5MF and ATP5PD and ATP5ME and ATP5PB and ATP5MG and ATP5PF or ATP5MG and NSF and ATP5PD and ATP5MF and ATP5MC2 and ATP5PB and ATP5PF and ATP5ME or ATP5MG and NSF and ATP5PD and ATP5PB and ATP5MF and ATP5PF and ATP5MC1 and ATP5ME or ATP5MC3 and ATP5MG and NSF and ATP5PD and ATP5PB and ATP5MF and ATP5PF and ATP5ME or NSF and ATP5PF and ATP5PB and ATP5PD and ATP5ME and ATP5MG and ATP5MF and ATP5MC3 or ATP5MC3 and NSF and ATP5PD and ATP5ME and ATP5PB and ATP5MG and ATP5MF and ATP5PF or ATP5MC2 and NSF and ATP5PB and ATP5PD and ATP5ME and ATP5MG and ATP5PF and ATP5MF or ATP5MG and NSF and ATP5PD and ATP5MF and ATP5PB and ATP5PF and ATP5MC1 and ATP5ME or NSF and ATP5PD and ATP5MC1 and ATP5ME and ATP5PB and ATP5MG and ATP5PF and ATP5MF or ATP5MC3 and NSF and ATP5MF and ATP5PB and ATP5PD and ATP5ME and ATP5MG and ATP5PF or ATP5MC2 and NSF and ATP5PB and ATP5PD and ATP5ME and ATP5MG and ATP5MF and ATP5PF or NSF and ATP5PB and ATP5PD and ATP5ME and ATP5MG and ATP5MF and ATP5PF and ATP5MC3 or ATP5MG and NSF and ATP5PD and ATP5MF and ATP5PB and ATP5PF and ATP5ME and ATP5MC3 or ATP5MC3 and NSF and ATP5PF and ATP5PD and ATP5ME and ATP5PB and ATP5MG and ATP5MF or ATP5MG and NSF and ATP5PD and ATP5PB and ATP5MF and ATP5PF and ATP5MC1 and ATP5ME or ATP5MG and NSF and ATP5PD and ATP5PF and ATP5MF and ATP5MC2 and ATP5PB and ATP5ME or ATP5MG and NSF and ATP5MC1 and ATP5PD and ATP5MF and ATP5PF and ATP5ME and ATP5PB or NSF and ATP5PB and ATP5PD and ATP5ME and ATP5MG and ATP5MC2 and ATP5MF and ATP5PF or NSF and ATP5MF and ATP5PF and ATP5PB and ATP5PD and ATP5MC1 and ATP5ME and ATP5MG or NSF and ATP5PF and ATP5PD and ATP5ME and ATP5PB and ATP5MG and ATP5MF and ATP5MC3 or ATP5MC3 and NSF and ATP5MF and ATP5PB and ATP5PD and ATP5ME and ATP5MG and ATP5PF or ATP5MG and ATP5MC2 and NSF and ATP5PD and ATP5PF and ATP5MF and ATP5ME and ATP5PB or NSF and ATP5MF and ATP5PD and ATP5ME and ATP5PB and ATP5MG and ATP5PF and ATP5MC3 or ATP5MG and NSF and ATP5PD and ATP5MF and ATP5PB and ATP5PF and ATP5MC3 and ATP5ME or ATP5MG and NSF and ATP5PD and ATP5MF and ATP5PB and ATP5PF and ATP5MC1 and ATP5ME or ATP5MG and ATP5MC2 and NSF and ATP5PD and ATP5PB and ATP5MF and ATP5PF and ATP5ME or ATP5MC3 and ATP5MG and NSF and ATP5PD and ATP5MF and ATP5PB and ATP5PF and ATP5ME or ATP5MG and NSF and ATP5PD and ATP5PF and ATP5MF and ATP5ME and ATP5MC3 and ATP5PB or ATP5MC2 and NSF and ATP5PD and ATP5PF and ATP5ME and ATP5PB and ATP5MG and ATP5MF or ATP5MC2 and NSF and ATP5MF and ATP5PB and ATP5PF and ATP5PD and ATP5ME and ATP5MG or ATP5MC3 and NSF and ATP5PD and ATP5ME and ATP5PB and ATP5MG and ATP5PF and ATP5MF or NSF and ATP5PF and ATP5PB and ATP5PD and ATP5ME and ATP5MC3 and ATP5MG and ATP5MF or NSF and ATP5PF and ATP5PD and ATP5ME and ATP5MC3 and ATP5PB and ATP5MG and ATP5MF or ATP5MG and NSF and ATP5PD and ATP5MF and ATP5MC3 and ATP5PF and ATP5ME and ATP5PB or ATP5MG and NSF and ATP5MC1 and ATP5PF and ATP5PD and ATP5MF and ATP5ME and ATP5PB or ATP5MG and NSF and ATP5PD and ATP5PB and ATP5MF and ATP5MC1 and ATP5PF and ATP5ME or ATP5MG and NSF and ATP5PD and ATP5PF and ATP5MF and ATP5ME and ATP5MC3 and ATP5PB or ATP5MC3 and ATP5MG and NSF and ATP5PD and ATP5MF and ATP5PB and ATP5PF and ATP5ME or ATP5MG and NSF and ATP5MC1 and ATP5PB and ATP5PD and ATP5MF and ATP5PF and ATP5ME or ATP5MG and NSF and ATP5PD and ATP5MF and ATP5PB and ATP5MC1 and ATP5PF and ATP5ME or NSF and ATP5MF and ATP5PD and ATP5ME and ATP5PB and ATP5MG and ATP5PF and ATP5MC3 or NSF and ATP5PB and ATP5PD and ATP5ME and ATP5MG and ATP5MC3 and ATP5MF and ATP5PF or ATP5MG and ATP5MC2 and NSF and ATP5PD and ATP5MF and ATP5PF and ATP5ME and ATP5PB or ATP5MG and NSF and ATP5PD and ATP5PB and ATP5PF and ATP5MF and ATP5ME and ATP5MC3 or ATP5MC3 and NSF and ATP5MF and ATP5PF and ATP5PD and ATP5ME and ATP5PB and ATP5MG or NSF and ATP5PB and ATP5PF and ATP5PD and ATP5ME and ATP5MG and ATP5MC3 and ATP5MF or ATP5MG and NSF and ATP5PD and ATP5MF and ATP5PF and ATP5MC3 and ATP5ME and ATP5PB or ATP5MC3 and ATP5MG and NSF and ATP5PD and ATP5PB and ATP5MF and ATP5PF and ATP5ME or ATP5MG and NSF and ATP5MC1 and ATP5PD and ATP5PF and ATP5MF and ATP5ME and ATP5PB or NSF and ATP5MF and ATP5PB and ATP5PD and ATP5ME and ATP5MG and ATP5MC3 and ATP5PF or ATP5MG and NSF and ATP5PD and ATP5PB and ATP5MF and ATP5MC3 and ATP5PF and ATP5ME or ATP5MG and NSF and ATP5PD and ATP5MF and ATP5PF and ATP5MC3 and ATP5ME and ATP5PB or ATP5MG and NSF and ATP5MC1 and ATP5PF and ATP5MF and ATP5PD and ATP5ME and ATP5PB or ATP5MC2 and NSF and ATP5PB and ATP5PD and ATP5ME and ATP5MG and ATP5MF and ATP5PF or ATP5MG and ATP5MC2 and NSF and ATP5PD and ATP5MF and ATP5PB and ATP5PF and ATP5ME or NSF and ATP5PB and ATP5PD and ATP5ME and ATP5MG and ATP5MC2 and ATP5MF and ATP5PF or NSF and ATP5PB and ATP5PD and ATP5ME and ATP5MC3 and ATP5MG and ATP5PF and ATP5MF or ATP5MG and NSF and ATP5PD and ATP5MF and ATP5PF and ATP5MC1 and ATP5ME and ATP5PB or ATP5MG and NSF and ATP5PD and ATP5MF and ATP5PF and ATP5ME and ATP5MC3 and ATP5PB or ATP5MG and NSF and ATP5PD and ATP5MF and ATP5MC2 and ATP5PB and ATP5PF and ATP5ME or NSF and ATP5PB and ATP5PD and ATP5ME and ATP5MC3 and ATP5MG and ATP5MF and ATP5PF or ATP5MG and NSF and ATP5PD and ATP5PB and ATP5PF and ATP5MF and ATP5ME and ATP5MC3 or ATP5MG and NSF and ATP5MC1 and ATP5PD and ATP5MF and ATP5PB and ATP5PF and ATP5ME or ATP5MG and NSF and ATP5PD and ATP5MF and ATP5PF and ATP5ME and ATP5MC3 and ATP5PB or ATP5MG and NSF and ATP5PD and ATP5MF and ATP5PB and ATP5MC2 and ATP5PF and ATP5ME or NSF and ATP5PD and ATP5MC1 and ATP5ME and ATP5PB and ATP5MG and ATP5MF and ATP5PF or ATP5MG and ATP5MC2 and NSF and ATP5PD and ATP5PB and ATP5MF and ATP5PF and ATP5ME or ATP5MC3 and NSF and ATP5PB and ATP5PD and ATP5PF and ATP5ME and ATP5MG and ATP5MF or NSF and ATP5MF and ATP5PB and ATP5PD and ATP5ME and ATP5MC3 and ATP5MG and ATP5PF or NSF and ATP5PD and ATP5MC1 and ATP5ME and ATP5PB and ATP5MG and ATP5MF and ATP5PF or NSF and ATP5MF and ATP5PB and ATP5PD and ATP5MC1 and ATP5ME and ATP5MG and ATP5PF or ATP5MG and NSF and ATP5MC1 and ATP5PD and ATP5MF and ATP5PB and ATP5PF and ATP5ME or ATP5MG and NSF and ATP5MC1 and ATP5PD and ATP5PB and ATP5PF and ATP5MF and ATP5ME or ATP5MC3 and NSF and ATP5MF and ATP5PF and ATP5PB and ATP5PD and ATP5ME and ATP5MG or ATP5MG and NSF and ATP5PD and ATP5MF and ATP5PF and ATP5ME and ATP5MC3 and ATP5PB or ATP5MG and NSF and ATP5MC1 and ATP5PD and ATP5PB and ATP5MF and ATP5PF and ATP5ME or ATP5MG and NSF and ATP5PD and ATP5PB and ATP5MF and ATP5PF and ATP5MC1 and ATP5ME or ATP5MC3 and ATP5MG and NSF and ATP5PD and ATP5MF and ATP5PB and ATP5PF and ATP5ME or ATP5MG and NSF and ATP5PD and ATP5PB and ATP5MF and ATP5PF and ATP5ME and ATP5MC3 or NSF and ATP5PB and ATP5PF and ATP5PD and ATP5ME and ATP5MG and ATP5MC2 and ATP5MF or ATP5MC3 and NSF and ATP5PB and ATP5PD and ATP5PF and ATP5ME and ATP5MG and ATP5MF or ATP5MC2 and NSF and ATP5MF and ATP5PF and ATP5PB and ATP5PD and ATP5ME and ATP5MG or ATP5MG and ATP5MC2 and NSF and ATP5PD and ATP5PF and ATP5MF and ATP5ME and ATP5PB or NSF and ATP5MF and ATP5PB and ATP5PD and ATP5ME and ATP5MC3 and ATP5MG and ATP5PF or ATP5MG and NSF and ATP5PD and ATP5PB and ATP5MF and ATP5PF and ATP5MC1 and ATP5ME or ATP5MC2 and NSF and ATP5PB and ATP5PD and ATP5ME and ATP5MG and ATP5PF and ATP5MF or ATP5MG and NSF and ATP5PD and ATP5MF and ATP5PB and ATP5PF and ATP5MC1 and ATP5ME or ATP5MG and NSF and ATP5MC1 and ATP5PD and ATP5MF and ATP5PB and ATP5PF and ATP5ME or ATP5MG and NSF and ATP5PD and ATP5MF and ATP5MC2 and ATP5PF and ATP5ME and ATP5PB or ATP5MC3 and NSF and ATP5PB and ATP5PD and ATP5ME and ATP5MG and ATP5PF and ATP5MF or ATP5MG and NSF and ATP5PD and ATP5MF and ATP5MC2 and ATP5PF and ATP5ME and ATP5PB or NSF and ATP5PB and ATP5PD and ATP5MC1 and ATP5ME and ATP5MG and ATP5MF and ATP5PF or ATP5MG and NSF and ATP5PD and ATP5MF and ATP5PB and ATP5PF and ATP5ME and ATP5MC3 or ATP5MG and NSF and ATP5PD and ATP5MF and ATP5MC2 and ATP5PB and ATP5PF and ATP5ME or NSF and ATP5PD and ATP5PF and ATP5ME and ATP5PB and ATP5MG and ATP5MC2 and ATP5MF or ATP5MG and ATP5MC2 and NSF and ATP5PD and ATP5PB and ATP5PF and ATP5MF and ATP5ME or ATP5MG and NSF and ATP5PD and ATP5PB and ATP5PF and ATP5MF and ATP5ME and ATP5MC3 or ATP5MG and NSF and ATP5PD and ATP5MF and ATP5MC3 and ATP5PF and ATP5ME and ATP5PB or ATP5MG and ATP5MC2 and NSF and ATP5PD and ATP5PF and ATP5PB and ATP5MF and ATP5ME or NSF and ATP5PB and ATP5PD and ATP5ME and ATP5MG and ATP5PF and ATP5MC3 and ATP5MF or ATP5MG and NSF and ATP5PD and ATP5PF and ATP5MF and ATP5PB and ATP5ME and ATP5MC3 or NSF and ATP5PD and ATP5ME and ATP5PB and ATP5MG and ATP5MC3 and ATP5MF and ATP5PF or NSF and ATP5PD and ATP5MC1 and ATP5ME and ATP5PB and ATP5MG and ATP5PF and ATP5MF or ATP5MG and NSF and ATP5PD and ATP5PB and ATP5PF and ATP5MF and ATP5ME and ATP5MC3 or ATP5MG and NSF and ATP5PD and ATP5PB and ATP5MC2 and ATP5PF and ATP5MF and ATP5ME or ATP5MC3 and NSF and ATP5PD and ATP5ME and ATP5PB and ATP5MG and ATP5MF and ATP5PF or ATP5MG and NSF and ATP5MC1 and ATP5PB and ATP5PD and ATP5PF and ATP5MF and ATP5ME or ATP5MC2 and NSF and ATP5PF and ATP5PB and ATP5PD and ATP5ME and ATP5MG and ATP5MF or ATP5MG and NSF and ATP5PD and ATP5PF and ATP5MF and ATP5MC3 and ATP5ME and ATP5PB or NSF and ATP5PB and ATP5PD and ATP5MC1 and ATP5ME and ATP5MG and ATP5PF and ATP5MF or ATP5MC3 and NSF and ATP5MF and ATP5PB and ATP5PF and ATP5PD and ATP5ME and ATP5MG or ATP5MG and NSF and ATP5PD and ATP5PB and ATP5PF and ATP5MF and ATP5MC3 and ATP5ME or ATP5MG and NSF and ATP5MC1 and ATP5PD and ATP5MF and ATP5PF and ATP5ME and ATP5PB or NSF and ATP5MF and ATP5PB and ATP5PD and ATP5ME and ATP5MG and ATP5MC2 and ATP5PF or ATP5MG and NSF and ATP5PD and ATP5PB and ATP5MF and ATP5MC2 and ATP5PF and ATP5ME or ATP5MG and NSF and ATP5PD and ATP5MF and ATP5PB and ATP5PF and ATP5MC1 and ATP5ME or ATP5MG and ATP5MC2 and NSF and ATP5PD and ATP5MF and ATP5PF and ATP5ME and ATP5PB or ATP5MG and NSF and ATP5MC1 and ATP5MF and ATP5PD and ATP5PF and ATP5ME and ATP5PB or NSF and ATP5PF and ATP5PD and ATP5ME and ATP5PB and ATP5MG and ATP5MC2 and ATP5MF or ATP5MG and NSF and ATP5PD and ATP5MF and ATP5MC2 and ATP5PB and ATP5PF and ATP5ME or ATP5MC3 and ATP5MG and NSF and ATP5PD and ATP5PB and ATP5PF and ATP5MF and ATP5ME or ATP5MG and NSF and ATP5MC1 and ATP5PB and ATP5PF and ATP5PD and ATP5MF and ATP5ME or ATP5MG and NSF and ATP5PD and ATP5MF and ATP5MC1 and ATP5PF and ATP5ME and ATP5PB or ATP5MC3 and ATP5MG and NSF and ATP5PD and ATP5MF and ATP5PF and ATP5ME and ATP5PB or NSF and ATP5PB and ATP5PD and ATP5ME and ATP5MG and ATP5MC2 and ATP5MF and ATP5PF or ATP5MC3 and ATP5MG and NSF and ATP5PD and ATP5PF and ATP5MF and ATP5ME and ATP5PB or ATP5MG and NSF and ATP5PD and ATP5MF and ATP5MC3 and ATP5PF and ATP5ME and ATP5PB or ATP5MG and NSF and ATP5PD and ATP5PB and ATP5MF and ATP5MC3 and ATP5PF and ATP5ME or ATP5MG and NSF and ATP5PD and ATP5PF and ATP5MF and ATP5ME and ATP5MC3 and ATP5PB or ATP5MG and NSF and ATP5PD and ATP5MF and ATP5PB and ATP5PF and ATP5ME and ATP5MC3 or NSF and ATP5PB and ATP5PD and ATP5ME and ATP5MG and ATP5MF and ATP5PF and ATP5MC3 or NSF and ATP5MF and ATP5PB and ATP5PD and ATP5PF and ATP5ME and ATP5MG and ATP5MC2 or ATP5MG and NSF and ATP5MC1 and ATP5PD and ATP5MF and ATP5PF and ATP5ME and ATP5PB or NSF and ATP5PB and ATP5PD and ATP5PF and ATP5MC1 and ATP5ME and ATP5MG and ATP5MF or ATP5MG and NSF and ATP5MC1 and ATP5PD and ATP5PB and ATP5MF and ATP5PF and ATP5ME or ATP5MG and NSF and ATP5PD and ATP5MF and ATP5PF and ATP5MC2 and ATP5ME and ATP5PB or ATP5MG and NSF and ATP5MC1 and ATP5PD and ATP5PB and ATP5MF and ATP5PF and ATP5ME or NSF and ATP5PB and ATP5PD and ATP5PF and ATP5ME and ATP5MC3 and ATP5MG and ATP5MF or NSF and ATP5PD and ATP5ME and ATP5MC3 and ATP5PB and ATP5MG and ATP5MF and ATP5PF or ATP5MG and NSF and ATP5MC1 and ATP5PD and ATP5MF and ATP5PF and ATP5ME and ATP5PB or NSF and ATP5PB and ATP5PF and ATP5PD and ATP5ME and ATP5MG and ATP5MF and ATP5MC3 or ATP5MG and NSF and ATP5PD and ATP5MC2 and ATP5PB and ATP5MF and ATP5PF and ATP5ME or NSF and ATP5PD and ATP5ME and ATP5MC3 and ATP5PB and ATP5MG and ATP5PF and ATP5MF or ATP5MG and NSF and ATP5PD and ATP5MF and ATP5PB and ATP5MC3 and ATP5PF and ATP5ME or ATP5MC3 and ATP5MG and NSF and ATP5PD and ATP5MF and ATP5PB and ATP5PF and ATP5ME or ATP5MG and NSF and ATP5PD and ATP5PB and ATP5MF and ATP5MC3 and ATP5PF and ATP5ME or ATP5MC2 and NSF and ATP5MF and ATP5PD and ATP5PF and ATP5ME and ATP5PB and ATP5MG or ATP5MG and NSF and ATP5PD and ATP5MF and ATP5PB and ATP5MC3 and ATP5PF and ATP5ME or NSF and ATP5PB and ATP5PD and ATP5ME and ATP5MC3 and ATP5MG and ATP5MF and ATP5PF or ATP5MC3 and ATP5MG and NSF and ATP5PD and ATP5MF and ATP5PB and ATP5PF and ATP5ME or ATP5MG and NSF and ATP5PD and ATP5MF and ATP5PF and ATP5MC1 and ATP5ME and ATP5PB or ATP5MG and NSF and ATP5PD and ATP5MF and ATP5PB and ATP5PF and ATP5MC1 and ATP5ME or NSF and ATP5PB and ATP5PD and ATP5MC1 and ATP5ME and ATP5MG and ATP5PF and ATP5MF or ATP5MG and NSF and ATP5PD and ATP5MF and ATP5PB and ATP5PF and ATP5MC1 and ATP5ME or ATP5MG and ATP5MC2 and NSF and ATP5PD and ATP5MF and ATP5PF and ATP5ME and ATP5PB or ATP5MG and NSF and ATP5PD and ATP5MF and ATP5MC3 and ATP5PF and ATP5ME and ATP5PB or ATP5MG and NSF and ATP5PD and ATP5MF and ATP5PB and ATP5MC2 and ATP5PF and ATP5ME or ATP5MG and NSF and ATP5PD and ATP5MF and ATP5MC2 and ATP5PF and ATP5ME and ATP5PB or ATP5MG and NSF and ATP5PD and ATP5PB and ATP5PF and ATP5MF and ATP5MC3 and ATP5ME or ATP5MG and ATP5MC2 and NSF and ATP5PD and ATP5PB and ATP5PF and ATP5MF and ATP5ME or ATP5MC3 and ATP5MG and NSF and ATP5PD and ATP5MF and ATP5PB and ATP5PF and ATP5ME or ATP5MC3 and NSF and ATP5PF and ATP5PB and ATP5PD and ATP5ME and ATP5MG and ATP5MF or NSF and ATP5PD and ATP5ME and ATP5MC3 and ATP5PB and ATP5MG and ATP5MF and ATP5PF or ATP5MC2 and NSF and ATP5PB and ATP5PF and ATP5PD and ATP5ME and ATP5MG and ATP5MF or ATP5MG and NSF and ATP5MC1 and ATP5MF and ATP5PD and ATP5PF and ATP5ME and ATP5PB or ATP5MC3 and NSF and ATP5MF and ATP5PB and ATP5PD and ATP5ME and ATP5MG and ATP5PF or NSF and ATP5MF and ATP5PB and ATP5PD and ATP5ME and ATP5MG and ATP5MC2 and ATP5PF or ATP5MG and NSF and ATP5MC1 and ATP5MF and ATP5PB and ATP5PD and ATP5PF and ATP5ME or ATP5MG and NSF and ATP5MC1 and ATP5MF and ATP5PB and ATP5PD and ATP5PF and ATP5ME or ATP5MG and NSF and ATP5MC1 and ATP5PD and ATP5MF and ATP5PB and ATP5PF and ATP5ME or ATP5MC3 and NSF and ATP5MF and ATP5PD and ATP5ME and ATP5PB and ATP5MG and ATP5PF or ATP5MC2 and NSF and ATP5PB and ATP5PF and ATP5PD and ATP5ME and ATP5MG and ATP5MF or ATP5MC3 and NSF and ATP5PB and ATP5PD and ATP5ME and ATP5MG and ATP5MF and ATP5PF or NSF and ATP5PD and ATP5MC1 and ATP5ME and ATP5PB and ATP5MG and ATP5MF and ATP5PF or ATP5MG and NSF and ATP5MC1 and ATP5PB and ATP5PD and ATP5MF and ATP5PF and ATP5ME or NSF and ATP5PB and ATP5PD and ATP5ME and ATP5MG and ATP5MC2 and ATP5PF and ATP5MF or NSF and ATP5PD and ATP5ME and ATP5MC3 and ATP5PB and ATP5MG and ATP5PF and ATP5MF or ATP5MC2 and NSF and ATP5PB and ATP5PD and ATP5ME and ATP5MG and ATP5MF and ATP5PF or NSF and ATP5MF and ATP5PF and ATP5PB and ATP5PD and ATP5ME and ATP5MG and ATP5MC2 or NSF and ATP5PB and ATP5PD and ATP5MC1 and ATP5ME and ATP5MG and ATP5MF and ATP5PF or NSF and ATP5PB and ATP5PD and ATP5ME and ATP5MG and ATP5MF and ATP5PF and ATP5MC3 or NSF and ATP5PF and ATP5PD and ATP5MC1 and ATP5ME and ATP5PB and ATP5MG and ATP5MF or ATP5MG and NSF and ATP5MC1 and ATP5PD and ATP5PF and ATP5MF and ATP5ME and ATP5PB or ATP5MG and NSF and ATP5PD and ATP5MF and ATP5PB and ATP5MC3 and ATP5PF and ATP5ME or ATP5MG and NSF and ATP5MC1 and ATP5PD and ATP5PF and ATP5PB and ATP5MF and ATP5ME or ATP5MG and NSF and ATP5PD and ATP5MF and ATP5PB and ATP5MC2 and ATP5PF and ATP5ME or ATP5MC2 and NSF and ATP5PB and ATP5PD and ATP5PF and ATP5ME and ATP5MG and ATP5MF or ATP5MG and NSF and ATP5MC1 and ATP5MF and ATP5PD and ATP5PF and ATP5ME and ATP5PB or ATP5MC3 and ATP5MG and NSF and ATP5PD and ATP5PB and ATP5PF and ATP5MF and ATP5ME or ATP5MG and NSF and ATP5PD and ATP5PB and ATP5PF and ATP5MF and ATP5MC1 and ATP5ME or ATP5MC3 and ATP5MG and NSF and ATP5PD and ATP5PB and ATP5MF and ATP5PF and ATP5ME or ATP5MC2 and NSF and ATP5PD and ATP5ME and ATP5PB and ATP5MG and ATP5MF and ATP5PF or ATP5MG and NSF and ATP5PD and ATP5PF and ATP5MF and ATP5MC1 and ATP5ME and ATP5PB or NSF and ATP5PD and ATP5ME and ATP5PB and ATP5MG and ATP5MF and ATP5PF and ATP5MC3 or ATP5MG and NSF and ATP5PD and ATP5MF and ATP5PF and ATP5ME and ATP5MC3 and ATP5PB or ATP5MG and ATP5MC2 and NSF and ATP5PD and ATP5MF and ATP5PB and ATP5PF and ATP5ME or ATP5MC3 and ATP5MG and NSF and ATP5PD and ATP5MF and ATP5PF and ATP5ME and ATP5PB or NSF and ATP5PB and ATP5PD and ATP5PF and ATP5MC1 and ATP5ME and ATP5MG and ATP5MF or ATP5MG and NSF and ATP5PD and ATP5PB and ATP5MF and ATP5PF and ATP5MC3 and ATP5ME or ATP5MG and NSF and ATP5MC1 and ATP5PD and ATP5PB and ATP5MF and ATP5PF and ATP5ME or ATP5MG and ATP5MC2 and NSF and ATP5PD and ATP5MF and ATP5PB and ATP5PF and ATP5ME or ATP5MG and NSF and ATP5PD and ATP5MF and ATP5PB and ATP5MC2 and ATP5PF and ATP5ME or NSF and ATP5MF and ATP5PB and ATP5PF and ATP5PD and ATP5MC1 and ATP5ME and ATP5MG or ATP5MG and NSF and ATP5MC1 and ATP5PB and ATP5PD and ATP5PF and ATP5MF and ATP5ME or ATP5MG and NSF and ATP5PD and ATP5PB and ATP5MF and ATP5PF and ATP5ME and ATP5MC3 or ATP5MC3 and ATP5MG and NSF and ATP5PD and ATP5PB and ATP5MF and ATP5PF and ATP5ME or ATP5MG and NSF and ATP5PD and ATP5MC2 and ATP5PF and ATP5MF and ATP5ME and ATP5PB or ATP5MG and NSF and ATP5MC1 and ATP5MF and ATP5PB and ATP5PD and ATP5PF and ATP5ME or ATP5MG and NSF and ATP5MC1 and ATP5MF and ATP5PB and ATP5PD and ATP5PF and ATP5ME or ATP5MG and NSF and ATP5PD and ATP5MF and ATP5MC2 and ATP5PF and ATP5ME and ATP5PB or ATP5MG and NSF and ATP5PD and ATP5MF and ATP5PB and ATP5PF and ATP5ME and ATP5MC3 or ATP5MC3 and ATP5MG and NSF and ATP5PD and ATP5MF and ATP5PF and ATP5ME and ATP5PB or ATP5MC2 and NSF and ATP5PB and ATP5PD and ATP5ME and ATP5MG and ATP5PF and ATP5MF or NSF and ATP5MF and ATP5PB and ATP5PD and ATP5PF and ATP5MC1 and ATP5ME and ATP5MG or NSF and ATP5MF and ATP5PD and ATP5PF and ATP5ME and ATP5PB and ATP5MG and ATP5MC3 or ATP5MG and NSF and ATP5PD and ATP5MF and ATP5PB and ATP5PF and ATP5ME and ATP5MC3 or ATP5MG and NSF and ATP5PD and ATP5PB and ATP5MF and ATP5MC2 and ATP5PF and ATP5ME or ATP5MG and NSF and ATP5PD and ATP5MF and ATP5PF and ATP5MC1 and ATP5ME and ATP5PB or ATP5MG and NSF and ATP5PD and ATP5MF and ATP5PB and ATP5MC3 and ATP5PF and ATP5ME or ATP5MC3 and ATP5MG and NSF and ATP5PD and ATP5PF and ATP5MF and ATP5ME and ATP5PB or ATP5MC3 and ATP5MG and NSF and ATP5PD and ATP5MF and ATP5PB and ATP5PF and ATP5ME or ATP5MG and ATP5MC2 and NSF and ATP5PD and ATP5MF and ATP5PF and ATP5ME and ATP5PB or ATP5MC3 and NSF and ATP5PB and ATP5PD and ATP5PF and ATP5ME and ATP5MG and ATP5MF or ATP5MC3 and NSF and ATP5PB and ATP5PD and ATP5ME and ATP5MG and ATP5MF and ATP5PF or NSF and ATP5MF and ATP5PB and ATP5PD and ATP5ME and ATP5MG and ATP5MC2 and ATP5PF or NSF and ATP5PB and ATP5PD and ATP5PF and ATP5ME and ATP5MC3 and ATP5MG and ATP5MF or ATP5MG and NSF and ATP5PD and ATP5MF and ATP5PB and ATP5PF and ATP5ME and ATP5MC3 or ATP5MG and ATP5MC2 and NSF and ATP5PD and ATP5MF and ATP5PF and ATP5ME and ATP5PB or ATP5MG and NSF and ATP5PD and ATP5PB and ATP5MF and ATP5PF and ATP5ME and ATP5MC3 or NSF and ATP5MF and ATP5PB and ATP5PD and ATP5PF and ATP5MC1 and ATP5ME and ATP5MG or ATP5MC2 and NSF and ATP5PB and ATP5PD and ATP5PF and ATP5ME and ATP5MG and ATP5MF or ATP5MG and NSF and ATP5PD and ATP5MC2 and ATP5PF and ATP5MF and ATP5ME and ATP5PB or ATP5MG and NSF and ATP5MC1 and ATP5PD and ATP5PB and ATP5MF and ATP5PF and ATP5ME or ATP5MG and ATP5MC2 and NSF and ATP5PD and ATP5PB and ATP5MF and ATP5PF and ATP5ME or NSF and ATP5MF and ATP5PB and ATP5PD and ATP5ME and ATP5MG and ATP5MC2 and ATP5PF or ATP5MC3 and NSF and ATP5PF and ATP5PD and ATP5ME and ATP5PB and ATP5MG and ATP5MF or ATP5MG and NSF and ATP5MC1 and ATP5PB and ATP5PD and ATP5PF and ATP5MF and ATP5ME or ATP5MG and NSF and ATP5MC1 and ATP5PD and ATP5MF and ATP5PB and ATP5PF and ATP5ME or ATP5MG and NSF and ATP5MC1 and ATP5PB and ATP5MF and ATP5PD and ATP5PF and ATP5ME or ATP5MG and NSF and ATP5PD and ATP5PB and ATP5PF and ATP5MF and ATP5MC1 and ATP5ME or ATP5MG and NSF and ATP5PD and ATP5MF and ATP5PB and ATP5PF and ATP5ME and ATP5MC3 or ATP5MC2 and NSF and ATP5MF and ATP5PB and ATP5PD and ATP5PF and ATP5ME and ATP5MG or NSF and ATP5PF and ATP5PD and ATP5ME and ATP5PB and ATP5MG and ATP5MC2 and ATP5MF or ATP5MG and NSF and ATP5MC1 and ATP5MF and ATP5PD and ATP5PF and ATP5ME and ATP5PB or ATP5MG and NSF and ATP5PD and ATP5PB and ATP5MC2 and ATP5MF and ATP5PF and ATP5ME or ATP5MC3 and ATP5MG and NSF and ATP5PD and ATP5MF and ATP5PB and ATP5PF and ATP5ME or NSF and ATP5PD and ATP5ME and ATP5PB and ATP5MG and ATP5MF and ATP5MC3 and ATP5PF or ATP5MG and ATP5MC2 and NSF and ATP5PD and ATP5MF and ATP5PF and ATP5ME and ATP5PB or ATP5MC2 and NSF and ATP5PB and ATP5PD and ATP5ME and ATP5MG and ATP5MF and ATP5PF or NSF and ATP5MF and ATP5PB and ATP5PD and ATP5PF and ATP5ME and ATP5MG and ATP5MC3 or ATP5MG and NSF and ATP5PD and ATP5PB and ATP5MF and ATP5MC3 and ATP5PF and ATP5ME or ATP5MC2 and NSF and ATP5PB and ATP5PD and ATP5ME and ATP5MG and ATP5MF and ATP5PF or NSF and ATP5PF and ATP5PD and ATP5ME and ATP5MC3 and ATP5PB and ATP5MG and ATP5MF or ATP5MC2 and NSF and ATP5MF and ATP5PF and ATP5PD and ATP5ME and ATP5PB and ATP5MG or NSF and ATP5PB and ATP5PD and ATP5ME and ATP5MG and ATP5MC2 and ATP5PF and ATP5MF or ATP5MG and NSF and ATP5MC1 and ATP5PD and ATP5PF and ATP5MF and ATP5ME and ATP5PB or ATP5MC2 and NSF and ATP5PD and ATP5ME and ATP5PB and ATP5MG and ATP5MF and ATP5PF or NSF and ATP5PB and ATP5PD and ATP5PF and ATP5ME and ATP5MG and ATP5MC3 and ATP5MF or NSF and ATP5MF and ATP5PB and ATP5PF and ATP5PD and ATP5ME and ATP5MG and ATP5MC2 or NSF and ATP5MF and ATP5PD and ATP5PF and ATP5ME and ATP5PB and ATP5MG and ATP5MC2 or NSF and ATP5PD and ATP5PF and ATP5MC1 and ATP5ME and ATP5PB and ATP5MG and ATP5MF or ATP5MC3 and ATP5MG and NSF and ATP5PD and ATP5MF and ATP5PB and ATP5PF and ATP5ME or ATP5MG and NSF and ATP5MC1 and ATP5PD and ATP5PF and ATP5MF and ATP5ME and ATP5PB or ATP5MG and NSF and ATP5MC1 and ATP5MF and ATP5PD and ATP5PF and ATP5ME and ATP5PB or ATP5MG and NSF and ATP5PD and ATP5PF and ATP5MC2 and ATP5PB and ATP5MF and ATP5ME or NSF and ATP5MF and ATP5PB and ATP5PD and ATP5PF and ATP5ME and ATP5MC3 and ATP5MG or ATP5MG and ATP5MC2 and NSF and ATP5PD and ATP5MF and ATP5PB and ATP5PF and ATP5ME or NSF and ATP5MF and ATP5PB and ATP5PD and ATP5ME and ATP5MC3 and ATP5MG and ATP5PF or ATP5MC2 and NSF and ATP5PB and ATP5PD and ATP5ME and ATP5MG and ATP5MF and ATP5PF or ATP5MC3 and NSF and ATP5MF and ATP5PB and ATP5PD and ATP5ME and ATP5MG and ATP5PF or NSF and ATP5PD and ATP5PF and ATP5ME and ATP5MC3 and ATP5PB and ATP5MG